One subsystem of GCA_030284685.1 (dienerlab/2026_strain_course), a genome-scale metabolic model of an organism or community that the file does not name: 4 reactions and 1 gene.

1. CDP-choline:1,2-diacyl-sn-glycerol cholinephosphotransferase, EC 2.7.8.2
   CDPcholine + 1,2-Diacyl-sn-glycerol => H+ + CMP + Lecithin  (cytosol)
   Genes: JASUZV010000011_1_22
   KEGG R01321; MetaNetX MNXR106923

2. CDP-choline:1-alkyl-2-acetylglycerol cholinephosphotransferase, EC 2.7.8.2
   CDPcholine + 1-Alkyl-2-acetyl-sn-glycerol <=> H+ + CMP + 2-Acetyl-1-alkyl-sn-glycero-3-phosphocholine  (cytosol)
   Genes: JASUZV010000011_1_22
   KEGG R04321; MetaNetX MNXR108810

3. CMP-N-trimethyl-2-aminoethylphosphonate:1,2-diacylglycerol cholinephosphotransferase, EC 2.7.8.2
   1,2-Diacyl-sn-glycerol + CMP-2-trimethylaminoethylphosphonate <=> H+ + CMP + Diacylglyceryl-2-trimethylaminoethylphosphonate  (cytosol)
   Genes: JASUZV010000011_1_22
   KEGG R04922; MetaNetX MNXR109221

4. rxn07266, EC 2.7.8.2
   CDPcholine + 1-Alkyl-2-acylglycerol <=> H+ + CMP + 1-Radyl-2-acyl-sn-glycero-3-phosphocholine  (cytosol)
   Genes: JASUZV010000011_1_22
   MetaNetX MNXR95531

Subsystem: phosphatidylcholine biosynthesis I